Path2Models BMID000000141197: Reactions with no subsystem (part 5 of 5)
Organism: Asticcacaulis excentricus (strain ATCC 15261 / DSM 4724 / VKM B-1370 / CB 48)
697 reactions and 499 genes.

572. MNXR61701_i, EC 3.2.1.23
   H2O + a beta-D-galactoside <=> beta-D-galactose + a non galactosylated galactose acceptor  (intracellular)
   Genes: MetaCyc_GJ7A_3676_MONOMER or MetaCyc_GJ7A_2638_MONOMER or MetaCyc_GJ7A_3263_MONOMER or MetaCyc_GJ7A_3275_MONOMER or MetaCyc_GJ7A_1242_MONOMER or MetaCyc_GJ7A_2185_MONOMER

573. MNXR22800_i
   2 a biotinylated [BCCP monomer] <=> a biotinylated [BCCP dimer]  (intracellular)

574. citrate hydroxymutase (MNXR30608_i), EC 4.2.1.3
   isocitrate(3-) <=> citrate  (intracellular)
   Genes: Astex_0445 or Astex_0448

575. 3-isopropylmalate dehydratase (MNXR6217_i), EC 4.2.1.33
   (2S)-2-isopropylmalate(2-) <=> (2R,3S)-3-isopropylmalate(2-)  (intracellular)
   Genes: Astex_0709 or Astex_0708 or MetaCyc_GJ7A_716_MONOMER or MetaCyc_GJ7A_717_MONOMER

576. MNXR61727_i, EC 3.2.1.8
   H2O + a (1→4)-β-D-xylan <=> xylotetraose  (intracellular)
   Genes: MetaCyc_GJ7A_282_MONOMER or MetaCyc_GJ7A_2006_MONOMER or MetaCyc_GJ7A_3376_MONOMER or MetaCyc_GJ7A_609_MONOMER or MetaCyc_GJ7A_648_MONOMER

577. MNXR61705_i, EC 3.2.1.37
   H2O + xylotetraose <=> beta-D-xylose  (intracellular)
   Genes: MetaCyc_GJ7A_3273_MONOMER or MetaCyc_GJ7A_649_MONOMER or MetaCyc_GJ7A_651_MONOMER

578. MNXR49579_i, EC 3.2.1.-
   H2O + xyloglucan <=> a xyloglucan cellotetraose  (intracellular)
   Genes: MetaCyc_GJ7A_1396_MONOMER

579. MNXR9565_i, EC 1.14.11.34
   H(+) + H2O + guanidine + (S)-1-pyrroline-5-carboxylate <=> H(+) + N(omega)-hydroxyarginine  (intracellular)

580. MNXR20475_i, EC 2.7.1.95
   H(+) + a kanamycin-3-phosphate + ADP <=> kanamycins + ATP  (intracellular)
   Genes: MetaCyc_GJ7A_3547_MONOMER or MetaCyc_GJ7A_80_MONOMER

581. MNXR62102_i, EC 2.5.1.17
   ATP + cob(I)yrinate a,c-diamide <=> adenosylcob(III)yrinate a,c-diamide + triphosphate(4-)  (intracellular)
   Genes: MetaCyc_GJ7A_495_MONOMER

582. MNXR24216_i, EC 3.2.2.20
   3-methyladenine + a DNA containing a purinic site <=> a DNA with alkylated adenine + H2O  (intracellular)
   Genes: MetaCyc_GJ7A_3534_MONOMER

583. MNXR19790_i, EC 3.2.1.73
   lichenan + H2O <=> a short glucan  (intracellular)
   Genes: MetaCyc_GJ7A_3414_MONOMER

584. MNXR22480_i, EC 3.2.1.1
   H2O + a long-linear glucan <=> a short glucan  (intracellular)
   Genes: MetaCyc_GJ7A_948_MONOMER or MetaCyc_GJ7A_1386_MONOMER

585. MNXR61838_i, EC 5.99.1.3
   ATP + double-stranded DNA <=> a negatively supercoiled DNA + ADP + phosphate  (intracellular)
   Genes: MetaCyc_GJ7A_2815_MONOMER or MetaCyc_GJ7A_3008_MONOMER or MetaCyc_GJ7A_3154_MONOMER or MetaCyc_GJ7A_4_MONOMER

586. MNXR20040_i, EC 5.99.1.2
   a negatively supercoiled DNA <=> a relaxed DNA  (intracellular)
   Genes: MetaCyc_GJ7A_3250_MONOMER or MetaCyc_GJ7A_698_MONOMER

587. MNXR21182_i
   4 H2O + 2 a peptidoglycan dimer (mycobacteria) <=> H(+) + a peptidoglycan with D,D cross-links (mycobacteria) + 4 D-alanine zwitterion + ω, mono-trans,octa-cis-decaprenyl diphosphate  (intracellular)
   Genes: MetaCyc_GJ7A_2406_MONOMER

588. MNXR21372_i, EC 2.4.1.-
   H(+) + ω, mono-trans,octa-cis-decaprenyl diphosphate + a peptidoglycan dimer (mycobacteria) <=> 2 N-acetylglucosamine--N-acetylmuramyl-(pentapeptide) pyrophosphoryl-decaprenol  (intracellular)
   Genes: MetaCyc_GJ7A_2406_MONOMER

589. MNXR62270_i, EC 2.4.1.227
   H(+) + N-acetylglucosamine--N-acetylmuramyl-(pentapeptide) pyrophosphoryl-decaprenol + UDP <=> N-acetylmuramoyl-pentapeptide-diphospho-decaprenol + UDP-N-acetyl-alpha-D-glucosamine(2-)  (intracellular)
   Genes: MetaCyc_GJ7A_1807_MONOMER

590. MNXR62269_i, EC 2.7.8.-
   UDP-N-acetylmuramoyl-L-alanyl-D-glutamyl-6-carboxy-L-lysyl-D-alanyl-D-alanine + trans,octacis-decaprenyl phosphate <=> N-acetylmuramoyl-pentapeptide-diphospho-decaprenol + UMP(2-)  (intracellular)
   Genes: MetaCyc_GJ7A_1864_MONOMER

591. MNXR37391_i, EC 2.7.8.13
   ditrans,octacis-undecaprenyl phosphate + UDP-N-acetylmuramoyl-L-alanyl-γ-D-glutamyl-L-lysyl-D-alanine <=> N-acetylmuramoyl-L-alanyl-γ-D-glutamyl-L-lysyl- D-alanyl-diphosphoundecaprenol + UMP(2-)  (intracellular)
   Genes: MetaCyc_GJ7A_1864_MONOMER

592. MNXR62354_i, EC 2.4.1.227
   H(+) + N-acetylmuramoyl-L-alanyl-D-glutamyl-L-lysyl-D-alanine-diphosphoundecaprenyl-N-acetylglucosamine + UDP <=> N-acetylmuramoyl-L-alanyl-γ-D-glutamyl-L-lysyl- D-alanyl-diphosphoundecaprenol + UDP-N-acetyl-alpha-D-glucosamine(2-)  (intracellular)
   Genes: MetaCyc_GJ7A_1807_MONOMER

593. MNXR36198_i, EC 2.7.8.13
   UDP-N-acetylmuramoyl-L-alanyl-gamma-D-glutamyl-L-lysyl-D-alanyl-D-alanine(3-) + ditrans,octacis-undecaprenyl phosphate <=> undecaprenyldiphosphonato-N-acetylmuramoyl-L-alanyl-D-gamma-glutamyl-L-lysyl-D-alanyl-D-alanine + UMP(2-)  (intracellular)
   Genes: MetaCyc_GJ7A_1864_MONOMER

594. MNXR61617_i, EC 2.7.8.6
   UMP(2-) + α-D-galactosyl-diphosphoundecaprenol <=> ditrans,octacis-undecaprenyl phosphate + UDP-alpha-D-galactose  (intracellular)
   Genes: MetaCyc_GJ7A_2208_MONOMER or MetaCyc_GJ7A_2247_MONOMER

595. MNXR37458_i, EC 2.7.8.31
   UDP-D-glucose(2-) + ditrans,octacis-undecaprenyl phosphate <=> α-D-glucopyranosyl-diphosphoundecaprenol + UMP(2-)  (intracellular)
   Genes: MetaCyc_GJ7A_3211_MONOMER

596. MNXR21181_i
   4 H2O + 2 a peptidoglycan dimer (mycobacteria) <=> H(+) + a peptidoglycan with L,D cross-links (mycobacteria) + 4 D-alanine zwitterion + ω, mono-trans,octa-cis-decaprenyl diphosphate  (intracellular)

597. MNXR62278_i, EC 3.4.16.4
   H(+) + a peptidoglycan with D,D cross-link (S. aureus) + 4 D-alanine zwitterion + Undecaprenyl diphosphate <=> 2 a peptidoglycan dimer (S. aureus) + 3 H2O  (intracellular)
   Genes: MetaCyc_GJ7A_3106_MONOMER

598. MNXR62347_i, EC 2.4.1.129
   H(+) + a peptidoglycan dimer (S. aureus) + Undecaprenyl diphosphate <=> 2 undecaprenyldiphospho-N-acetyl-(N-acetylglucosaminyl)muramoyl-L-alanyl-D-isoglutaminyl-(glycyl)5-L-lysyl-D-alanyl-D-alanine  (intracellular)
   Genes: MetaCyc_GJ7A_3047_MONOMER or MetaCyc_GJ7A_196_MONOMER or MetaCyc_GJ7A_1652_MONOMER or MetaCyc_GJ7A_1867_MONOMER or MetaCyc_GJ7A_2406_MONOMER

599. MNXR19851_i, EC 3.4.16.4
   D-alanine zwitterion + a N-acetylglucosamine--N-acetylmuramyl-(tetrapeptide) pyrophosphoryl-undecaprenol <=> a lipid II + H2O  (intracellular)
   Genes: MetaCyc_GJ7A_3106_MONOMER

600. MNXR62358_i, EC 3.4.16.4
   H(+) + a peptidoglycan with D,D cross-link (E. faecium) + 4 D-alanine zwitterion + Undecaprenyl diphosphate <=> 2 a peptidoglycan dimer (E. faeciums) + 3 H2O  (intracellular)
   Genes: MetaCyc_GJ7A_3106_MONOMER

601. MNXR62357_i, EC 2.4.1.129
   H(+) + a peptidoglycan dimer (E. faeciums) + Undecaprenyl diphosphate <=> 2 N-acetylmuramoyl-L-alanyl-D-isoglutaminyl-N-(β-D-asparaginyl)-L-lysyl-D-alanyl-D-alanine-diphosphoundecaprenyl-N-acetylglucosamine  (intracellular)
   Genes: MetaCyc_GJ7A_3047_MONOMER or MetaCyc_GJ7A_196_MONOMER or MetaCyc_GJ7A_1652_MONOMER or MetaCyc_GJ7A_1867_MONOMER or MetaCyc_GJ7A_2406_MONOMER

602. MNXR62348_i, EC 3.4.16.4
   a peptidoglycan dimer (meso-diaminopimelate containing) + 2 H2O <=> a peptidoglycan with D,D cross-links (meso-diaminopimelate containing) + 2 D-alanine zwitterion + Undecaprenyl diphosphate  (intracellular)
   Genes: MetaCyc_GJ7A_3106_MONOMER

603. MNXR61525_i, EC 2.4.1.129
   undecaprenyldiphosphonato-N-acetyl-(N-acetylglucosaminyl)muramoyl-L-alanyl-gamma-D-glutamyl-L-lysyl-D-alanyl-D-alanine + peptidoglycan <=> peptidoglycan + Undecaprenyl diphosphate  (intracellular)
   Genes: MetaCyc_GJ7A_3047_MONOMER or MetaCyc_GJ7A_196_MONOMER or MetaCyc_GJ7A_1652_MONOMER or MetaCyc_GJ7A_1867_MONOMER or MetaCyc_GJ7A_2406_MONOMER

604. MNXR63920_i, EC 2.4.1.129
   H(+) + a peptidoglycan dimer (meso-diaminopimelate containing) + Undecaprenyl diphosphate <=> 2 N-acetylmuramoyl-L-alanyl-D-glutamyl-meso-2,6-diaminopimelyl-D-alanyl-D-alanine-diphosphoundecaprenyl-N-acetylglucosamine  (intracellular)
   Genes: MetaCyc_GJ7A_406_MONOMER or MetaCyc_GJ7A_3047_MONOMER or MetaCyc_GJ7A_196_MONOMER or MetaCyc_GJ7A_1652_MONOMER or MetaCyc_GJ7A_1867_MONOMER or MetaCyc_GJ7A_2406_MONOMER

605. MNXR62355_i, EC 2.4.1.129
   H(+) + a peptidoglycan dimer (tetrapeptide) + Undecaprenyl diphosphate <=> 2 N-acetylmuramoyl-L-alanyl-D-isoglutaminyl-N-(β-D-asparaginyl)-L-lysyl-D-alanine-diphosphoundecaprenyl-N-acetylglucosamine  (intracellular)
   Genes: MetaCyc_GJ7A_3047_MONOMER or MetaCyc_GJ7A_196_MONOMER or MetaCyc_GJ7A_1652_MONOMER or MetaCyc_GJ7A_1867_MONOMER or MetaCyc_GJ7A_2406_MONOMER

606. MNXR61873_i, EC 3.1.1.29
   H2O + N-substituted aminoacyl-tRNA <=> an N-substituted amino acid + polynucleotide  (intracellular)
   Genes: MetaCyc_GJ7A_1164_MONOMER

607. L-Leucyl-tRNA:protein leucyltransferase (MNXR59540_i), EC 2.3.2.6
   Leu-tRNA(Leu) + protein polypeptide chain <=> L-leucyl-protein + polynucleotide  (intracellular)
   Genes: MetaCyc_GJ7A_3062_MONOMER

608. MNXR22478_i, EC 3.2.1.1
   starch + H2O <=> a large-branched glucan  (intracellular)
   Genes: MetaCyc_GJ7A_948_MONOMER or MetaCyc_GJ7A_1386_MONOMER

609. RXN-14006
   S-methyl-5-thio-D-ribulose 1-phosphate(2-) <=> 1-methylthio-xylulose 5-phosphate: C6H11O7PS  (intracellular)

610. MNXR37051_i, EC 2.4.1.49
   cellodextrin + phosphate <=> a 1,4-β-D-glucan + alpha-D-glucose 1-phosphate(2-)  (intracellular)
   Genes: MetaCyc_GJ7A_1053_MONOMER

611. MNXR37313_i
   beta-D-glucose 1-phosphate(2-) <=> alpha-D-glucose 1-phosphate(2-)  (intracellular)

612. MNXR20792_i
   (S)-4,5-dihydroxypentane-2,3-dione <=> (2S,4S)-2-methyl-2,4-dihydroxydihydrofuran-3-one  (intracellular)

613. MNXR20794_i
   H2O + (2S,4S)-2-methyl-2,4-dihydroxydihydrofuran-3-one <=> (2S,4S)-2-methyl-2,3,3,4-tetrahydroxytetrahydrofuran  (intracellular)

614. MNXR62606_i, EC 3.1.1.29
   H2O + Asn-tRNA(Asn) <=> 2 H(+) + L-asparagine zwitterion + tRNA(Asn)  (intracellular)
   Genes: MetaCyc_GJ7A_1164_MONOMER

615. MNXR62578_i, EC 3.2.1.-
   maltotetraose <=> cellulose + H2O  (intracellular)
   Genes: MetaCyc_GJ7A_3115_MONOMER

616. MNXR49662_i, EC 3.2.1.4
   cellodextrin <=> cellulose + H2O  (intracellular)
   Genes: MetaCyc_GJ7A_2526_MONOMER or MetaCyc_GJ7A_3115_MONOMER or MetaCyc_GJ7A_2376_MONOMER or MetaCyc_GJ7A_3268_MONOMER

617. MNXR61709_i, EC 3.2.1.44
   an oligosaccharide + a fucose + a fucose sulfate <=> a fucoidan + H2O  (intracellular)
   Genes: MetaCyc_GJ7A_3672_MONOMER or MetaCyc_GJ7A_2767_MONOMER or MetaCyc_GJ7A_3265_MONOMER or MetaCyc_GJ7A_1941_MONOMER

618. D-arabinose-5-phosphate aldose-ketose-isomerase (MNXR300_i), EC 5.3.1.13
   D-arabinose 5-phosphate <=> D-ribulose 5-phosphate(2-)  (intracellular)
   Genes: MetaCyc_GJ7A_2311_MONOMER

619. MNXR63002_i
   2-Hydroxy-2,4-pentadienoate <=> (3Z)-2-oxopent-3-enoate  (intracellular)

620. MNXR61684_i, EC 3.2.1.127
   alpha-L-fucopyranose + fragments of immunoglobuline G glycopeptide <=> an immunoglobulin G glycopeptide + H2O  (intracellular)
   Genes: MetaCyc_GJ7A_3672_MONOMER or MetaCyc_GJ7A_2767_MONOMER or MetaCyc_GJ7A_3265_MONOMER or MetaCyc_GJ7A_1941_MONOMER

621. MNXR24096_i, EC 1.14.13.105
   H(+) + 3-isopropenyl-6-oxoheptanoate <=> 7-hydroxy-4-isopropenyl-7-methyloxepan-2-one  (intracellular)

622. MNXR62109_i, EC 3.7.1.-
   H(+) + 5-dehydro-2-deoxy-D-gluconate <=> H(+) + 3D-3,5/4-trihydroxycyclohexane-1,2-dione + H2O  (intracellular)

623. MNXR56795_i, EC 4.2.1.44
   H(+) + 3D-3,5/4-trihydroxycyclohexane-1,2-dione + H2O <=> 2D-2,3,5/4,6-pentahydroxycyclohexanone  (intracellular)
   Genes: MetaCyc_GJ7A_3636_MONOMER

624. MNXR20567_i, EC 2.7.1.59
   H(+) + N-acetyl-D-glucosamine 6-phosphate + ADP <=> N-acetyl-beta-D-glucosamine + ATP  (intracellular)

625. MNXR63890_i, EC 3.2.1.52
   N-acetyl-beta-D-glucosamine + 1,6-anhydro-N-acetyl-beta-muramate <=> N-acetyl-β-D-glucosamine(anhydrous)-N-acetylmuramate + H2O  (intracellular)
   Genes: MetaCyc_GJ7A_2769_MONOMER or MetaCyc_GJ7A_3416_MONOMER

626. MNXR24228_i, EC 3.5.1.28
   GlcNAc-1,6-anhMurNAc-L-Ala-γ-D-Glu-DAP-D-Ala + H2O <=> N-acetyl-β-D-glucosamine(anhydrous)-N-acetylmuramate + L-alanyl-gamma-D-glutamyl-meso-diaminopimelate-D-alanine  (intracellular)
   Genes: MetaCyc_GJ7A_1875_MONOMER

627. MNXR24435_i, EC 3.1.3.12
   trehalose-cis-keto-mono-mycolate + phosphate <=> 6-O-cis-keto-mycolyl-trehalose-6-phosphate + H2O  (intracellular)
   Genes: MetaCyc_GJ7A_2549_MONOMER

628. MNXR24544_i, EC 2.3.1.-
   a (R)-3-hydroxylignoceroyl-[acp] <=> a trans-tetracos-2-enoyl-[acp] + H2O  (intracellular)

629. MNXR24217_i, EC 3.2.1.-
   a peptidoglycan polymer <=> a peptidoglycan polymer with GlcNAc end + a peptidoglycan polymer with 1,6-anhydromuropeptide end  (intracellular)
   Genes: MetaCyc_GJ7A_1561_MONOMER

630. MNXR61714_i, EC 3.2.1.55
   H2O + a (1->5)-α-L-arabinan oligosaccharide <=> beta-L-arabinofuranose  (intracellular)
   Genes: MetaCyc_GJ7A_3634_MONOMER or MetaCyc_GJ7A_3675_MONOMER or MetaCyc_GJ7A_3373_MONOMER

631. MNXR22036_i, EC 4.2.2.25
   beta-D-4-deoxy-Delta(4)-GlcpA-(1->4)-beta-D-Glcp-(1->4)-alpha-L-Rhap-(1->3)-beta-D-Glcp <=> gellan  (intracellular)

632. MNXR21330_i, EC 4.2.1.17
   H2O + 4-coumaroyl-CoA <=> 3-(4-hydroxyphenyl)-3-hydroxy-propionyl-CoA  (intracellular)
   Genes: MetaCyc_GJ7A_1149_MONOMER or MetaCyc_GJ7A_2054_MONOMER or MetaCyc_GJ7A_2059_MONOMER

633. MNXR63871_i
   ADP + single-stranded DNA + phosphate <=> a supercoiled duplex DNA + ATP  (intracellular)
   Genes: MetaCyc_GJ7A_3835_MONOMER or MetaCyc_GJ7A_2742_MONOMER or MetaCyc_GJ7A_487_MONOMER or MetaCyc_GJ7A_1773_MONOMER or MetaCyc_GJ7A_2405_MONOMER

634. MNXR62124_i
   (S)-4,5-dihydroxypentane-2,3-dione <=> (2R,4S)-2-methyl-2,4-dihydroxydihydrofuran-3-one  (intracellular)

635. MNXR62125_i
   H2O + (2R,4S)-2-methyl-2,4-dihydroxydihydrofuran-3-one <=> (2R,4S)-2-methyltetrahydrofuran-2,3,3,4-tetrol  (intracellular)

636. MNXR63184_i
   2-acylglycerol <=> a monoacylglycerol  (intracellular)

637. MNXR2850_i, EC 5.3.1.12
   D-galacturonate <=> D-tagaturonate  (intracellular)
   Genes: MetaCyc_GJ7A_450_MONOMER

638. MNXR24432_i, EC 3.1.3.12
   alpha,alpha'-trehalose 6-mycolate + phosphate <=> 6-O-mycolyl-trehalose-6-phosphate + H2O  (intracellular)
   Genes: MetaCyc_GJ7A_2549_MONOMER

639. MNXR24494_i, EC 2.3.1.-
   a (R)-3-hydroxyarachidoyl-[acp] <=> a trans-eicos-2-enoyl-[acp] + H2O  (intracellular)

640. MNXR24087_i, EC 3.1.3.-
   H2O + a protein L-serine phosphate <=> a [protein]-L-serine + phosphate  (intracellular)
   Genes: MetaCyc_GJ7A_508_MONOMER

641. MNXR20037_i, EC 5.3.3.14
   a cis-Δ3-decenoyl-[acp] <=> a trans-Δ2-decenoyl-[acp]  (intracellular)

642. beta-Lactamhydrolase (MNXR37040_i), EC 3.5.2.6
   beta-lactam + H2O <=> a substituted β-amino acid  (intracellular)
   Genes: MetaCyc_GJ7A_3694_MONOMER or MetaCyc_GJ7A_2450_MONOMER or MetaCyc_GJ7A_2666_MONOMER or MetaCyc_GJ7A_2906_MONOMER or MetaCyc_GJ7A_382_MONOMER or MetaCyc_GJ7A_540_MONOMER or MetaCyc_GJ7A_565_MONOMER or MetaCyc_GJ7A_1162_MONOMER or MetaCyc_GJ7A_1770_MONOMER or MetaCyc_GJ7A_2339_MONOMER or MetaCyc_GJ7A_1001_MONOMER

643. MNXR24256_i, EC 5.1.3.-, 5.1.3.n3
   beta-L-rhamnopyranose <=> alpha-L-rhamnopyranose  (intracellular)
   Genes: MetaCyc_GJ7A_2187_MONOMER

644. MNXR24436_i, EC 3.1.3.12
   trehalose-trans-keto-mono-mycolate + phosphate <=> 6-O-trans-keto-mycolyl-trehalose-6-phosphate + H2O  (intracellular)
   Genes: MetaCyc_GJ7A_2549_MONOMER

645. MNXR20028_i, EC 4.2.99.18
   a 3'-terminal unsaturated sugar + a 5'-phosphopolynucleotide <=> a DNA containing abasic site  (intracellular)
   Genes: MetaCyc_GJ7A_779_MONOMER

646. MNXR63873_i, EC 2.7.7.-
   single-stranded DNA <=> a short RNA Segment  (intracellular)
   Genes: MetaCyc_GJ7A_2379_MONOMER

647. MNXR2316_i, EC 6.3.3.2
   (6R)-5,10-methenyltetrahydrofolate + ADP + phosphate <=> (6S)-5-formyltetrahydrofolate(2-) + ATP  (intracellular)
   Genes: MetaCyc_GJ7A_1659_MONOMER

648. MNXR19655_i, EC 3.1.22.4
   DNA combined with exogenous DNA to form a recombinational junction <=> resolution of recombinational junction formation of two intact strands  (intracellular)
   Genes: MetaCyc_GJ7A_3242_MONOMER or MetaCyc_GJ7A_1708_MONOMER

649. MNXR14470_i, EC 3.2.1.-, 3.2.1.20, 3.2.1.3
   H2O + nigerose <=> 2 alpha-D-glucose  (intracellular)
   Genes: MetaCyc_GJ7A_2526_MONOMER or MetaCyc_GJ7A_3115_MONOMER or MetaCyc_GJ7A_2376_MONOMER

650. MNXR61734_i, EC 3.2.1.1, 3.2.1.98
   H2O + alpha-D-glucose <=> alpha-maltohexaose + alpha-D-glucose  (intracellular)
   Genes: MetaCyc_GJ7A_948_MONOMER or MetaCyc_GJ7A_1386_MONOMER

651. MNXR61869_i, EC 3.2.1.1
   H2O + alpha-D-glucose <=> alpha-maltopentaose + alpha-D-glucose  (intracellular)
   Genes: MetaCyc_GJ7A_948_MONOMER or MetaCyc_GJ7A_1386_MONOMER

652. MNXR24138_i, EC 4.2.99.18
   a DNA containing a apyrimidinic site <=> a damaged DNA pyrimidine  (intracellular)
   Genes: MetaCyc_GJ7A_779_MONOMER

653. beta-D-4-deoxy-Delta4-GlcAp-(1->4)-beta-D-Glcp-(1->4)-alpha-L-Rhap-(1->3)-beta-D-Glcp beta-D-4-deoxy-Delta4-GlcAp hydrolase (MNXR19034_i), EC 3.2.1.179
   H2O + beta-D-4-deoxy-Delta(4)-GlcpA-(1->4)-beta-D-Glcp-(1->4)-alpha-L-Rhap-(1->3)-beta-D-Glcp <=> beta-D-Glcp-(1->4)-alpha-L-Rhap-(1->3)-beta-D-Glcp + 5-dehydro-4-deoxy-D-glucuronate  (intracellular)
   Genes: MetaCyc_GJ7A_3611_MONOMER or MetaCyc_GJ7A_3656_MONOMER or MetaCyc_GJ7A_2145_MONOMER or MetaCyc_GJ7A_2184_MONOMER

654. MNXR21970_i, EC 3.2.1.180
   H2O + 2-acetamido-2-deoxy-3-O-(4-deoxy-alpha-L-threo-hex-4-enopyranosyluronate)-6-O-sulfonato-D-galactopyranose(2-) <=> N-acetyl-beta-D-galactosamine 6-sulfate + 5-dehydro-4-deoxy-D-glucuronate  (intracellular)

655. MNXR21971_i, EC 3.2.1.179
   N-acetyl-beta-D-galactosamine + 5-dehydro-4-deoxy-D-glucuronate <=> 4-deoxy-beta-D-gluc-4-enuronosyl-(1->3)-N-acetyl-D-galactosamine + H2O  (intracellular)
   Genes: MetaCyc_GJ7A_3611_MONOMER or MetaCyc_GJ7A_3656_MONOMER or MetaCyc_GJ7A_2145_MONOMER or MetaCyc_GJ7A_2184_MONOMER

656. 4-Deoxy-beta-D-gluc-4-enuronosyl-(1,3)-N-acetyl-D-galactosamine-4-sulfate 4-sulfohydrolase (MNXR15342_i), EC 3.1.6.9
   H2O + 2-acetamido-2-deoxy-3-O-(4-deoxy-alpha-L-threo-hex-4-enopyranosyluronate)-4-O-sulfonato-D-galactopyranose(2-) <=> H(+) + 4-deoxy-beta-D-gluc-4-enuronosyl-(1->3)-N-acetyl-D-galactosamine + sulfate  (intracellular)

657. 4-Deoxy-beta-D-gluc-4-enuronosyl-(1,3)-N-acetyl-D-galactosamine-6-sulfate 6-sulfohydrolase (MNXR15343_i), EC 3.1.6.10
   H2O + 2-acetamido-2-deoxy-3-O-(4-deoxy-alpha-L-threo-hex-4-enopyranosyluronate)-6-O-sulfonato-D-galactopyranose(2-) <=> H(+) + 4-deoxy-beta-D-gluc-4-enuronosyl-(1->3)-N-acetyl-D-galactosamine + sulfate  (intracellular)

658. MNXR24433_i, EC 3.1.3.12
   trehalose-cis-methoxy-mono-mycolate + phosphate <=> 6-O-cis-methoxy-mycolyl-trehalose-6-phosphate + H2O  (intracellular)
   Genes: MetaCyc_GJ7A_2549_MONOMER

659. MNXR22400_i
   cyclic- 3,4-O-oxalyl-L-threonate <=> cyclic-2,3-O-oxalyl-L-threonate  (intracellular)

660. MNXR22398_i
   2,3-diketogulonate <=> 2-carboxy-L-xylonolactone  (intracellular)

661. MNXR22399_i
   H2O + 2-carboxy-L-xylonolactone <=> H(+) + 2-carboxy-L-threo-pentonate  (intracellular)

662. MNXR62226_i, EC 4.1.2.25
   glycolaldehyde + 2-amino-6-(hydroxymethyl)-7,8-dihydropteridin-4-ol <=> 7,8-dihydromonapterin  (intracellular)
   Genes: MetaCyc_GJ7A_683_MONOMER

663. MNXR24434_i, EC 3.1.3.12
   trehalose-trans-methoxy-mono-mycolate + phosphate <=> 6-O-trans-methoxy-mycolyl-trehalose-6-phosphate + H2O  (intracellular)
   Genes: MetaCyc_GJ7A_2549_MONOMER

664. MNXR20666_i, EC 3.1.3.48
   H2O + a protein-L-tyrosine phosphate <=> a [protein]-L-tyrosine + phosphate  (intracellular)
   Genes: MetaCyc_GJ7A_3579_MONOMER or MetaCyc_GJ7A_777_MONOMER

665. MNXR61729_i, EC 3.2.1.89
   H2O + a plant arabinogalactan type I <=> a galactotetraose  (intracellular)
   Genes: MetaCyc_GJ7A_1392_MONOMER

666. MNXR61726_i, EC 3.2.1.78
   H2O + mannan <=> mannotetraose  (intracellular)
   Genes: MetaCyc_GJ7A_2929_MONOMER

667. MNXR22021_i, EC 3.1.1.1
   H2O + salicyl-6-hydroxy-2-cyclohexene-on-oyl <=> H(+) + salicyl alcohol + 6-hydroxy-2-cyclohexen-one-carboxylate  (intracellular)
   Genes: MetaCyc_GJ7A_2502_MONOMER or MetaCyc_GJ7A_2644_MONOMER or MetaCyc_GJ7A_3274_MONOMER or MetaCyc_GJ7A_3465_MONOMER or MetaCyc_GJ7A_390_MONOMER or MetaCyc_GJ7A_1093_MONOMER or MetaCyc_GJ7A_1234_MONOMER or MetaCyc_GJ7A_1915_MONOMER

668. MNXR22022_i, EC 3.1.1.1
   H2O + benzyl-6-hydroxy-2-cyclohexene-on-oyl <=> H(+) + benzyl alcohol + 6-hydroxy-2-cyclohexen-one-carboxylate  (intracellular)
   Genes: MetaCyc_GJ7A_2502_MONOMER or MetaCyc_GJ7A_2644_MONOMER or MetaCyc_GJ7A_3274_MONOMER or MetaCyc_GJ7A_3465_MONOMER or MetaCyc_GJ7A_390_MONOMER or MetaCyc_GJ7A_1093_MONOMER or MetaCyc_GJ7A_1234_MONOMER or MetaCyc_GJ7A_1915_MONOMER

669. MNXR48354_i, EC 5.4.99.12
   a tRNA pseudouridine38-40 <=> a tRNA uridine38-40  (intracellular)
   Genes: MetaCyc_GJ7A_3202_MONOMER or MetaCyc_GJ7A_185_MONOMER or MetaCyc_GJ7A_1788_MONOMER or MetaCyc_GJ7A_905_MONOMER

670. ATP:protein phosphotransferase (MNXR59119_i), EC 2.7.1.13, 2.7.11.1, 2.7.11.10, 2.7.11.11, 2.7.11.12, 2.7.11.13, 2.7.11.17, 2.7.11.21, 2.7.11.22, 2.7.11.24, 2.7.11.25, 2.7.11.30, 2.7.11.8, 2.7.11.9, 2.7.12.1, 2.7.12.2
   ATP + protein polypeptide chain <=> a phosphoprotein + ADP  (intracellular)
   Genes: MetaCyc_GJ7A_3877_MONOMER or MetaCyc_GJ7A_470_MONOMER

671. MNXR20312_i
   a protein with oxidized disulfide bonds <=> a protein with reduced sulfide groups  (intracellular)
   Genes: MetaCyc_GJ7A_3051_MONOMER or MetaCyc_GJ7A_729_MONOMER or MetaCyc_GJ7A_1135_MONOMER or MetaCyc_GJ7A_1136_MONOMER or MetaCyc_GJ7A_1448_MONOMER or MetaCyc_GJ7A_1999_MONOMER

672. MNXR24206_i, EC 2.7.7.-
   an insertion sequence element IS30 <=> an insertion sequence IS30 with integrated transposon  (intracellular)
   Genes: MetaCyc_GJ7A_3007_MONOMER

673. MNXR49336_i, EC 5.2.1.8
   peptidylproline (ω = 180) <=> peptidylproline (ω = 0)  (intracellular)
   Genes: MetaCyc_GJ7A_2683_MONOMER or MetaCyc_GJ7A_2948_MONOMER or MetaCyc_GJ7A_3084_MONOMER or MetaCyc_GJ7A_3152_MONOMER or MetaCyc_GJ7A_3313_MONOMER or MetaCyc_GJ7A_732_MONOMER or MetaCyc_GJ7A_1220_MONOMER or MetaCyc_GJ7A_1772_MONOMER or MetaCyc_GJ7A_2335_MONOMER

674. MNXR19906_i, EC 3.4.21.88
   cleaved repressor LexA <=> repressor LexA  (intracellular)
   Genes: MetaCyc_GJ7A_2910_MONOMER

675. MNXR24139_i, EC 3.2.2.23
   an AP(apurinic or apyrimidinic) site created by glycosylic bond cleavage <=> a damaged DNA (purine or pyrimidine)  (intracellular)
   Genes: MetaCyc_GJ7A_2408_MONOMER

676. MNXR19579_i, EC 2.7.13.3
   H(+) + a protein N-phospho-L-histidine + ADP <=> ATP + a [protein]-L-histidine  (intracellular)
   Genes: MetaCyc_GJ7A_3605_MONOMER or MetaCyc_GJ7A_3277_MONOMER or MetaCyc_GJ7A_38_MONOMER or MetaCyc_GJ7A_366_MONOMER or MetaCyc_GJ7A_631_MONOMER or MetaCyc_GJ7A_699_MONOMER or MetaCyc_GJ7A_2019_MONOMER or MetaCyc_GJ7A_2348_MONOMER or MetaCyc_GJ7A_1333_MONOMER

677. MNXR20822_i, EC 2.3.1.-
   a (R)-3-hydroxycerotoyl-[acp] <=> a trans-hexacos-2-enoyl-[acp] + H2O  (intracellular)

678. MNXR19809_i, EC 3.2.1.99
   a (1->5)-α-L-arabinan oligosaccharide <=> an L-arabinan + H2O  (intracellular)

679. MNXR23441_i
   6 H(+) + 5-hydroxy-6-methylpyridine-3,4-dicarboxylate <=> 5-formyl-3-hydroxy-2-methylpyidine-4-carboxylate + H2O  (intracellular)

680. MNXR23442_i
   H(+) + 4-pyridoxate <=> 5-formyl-3-hydroxy-2-methylpyidine-4-carboxylate  (intracellular)

681. MNXR63918_i, EC 3.1.2.-
   H2O + 3-trans,5-cis-tetradecadienoyl-CoA <=> H(+) + CoA + 3-trans,5-cis-tetradecadienoate  (intracellular)

682. MNXR62415_i, EC 3.2.1.52
   H2O + an N-acetyl-D-galactosalaminyl-[glycoprotein] <=> Polysaccharide + N-acetyl-beta-D-galactosamine  (intracellular)
   Genes: MetaCyc_GJ7A_2769_MONOMER or MetaCyc_GJ7A_3416_MONOMER

683. 4-hydroxy-3-methoxycinnamoyl-sugar hydrolase (MNXR60385_i), EC 3.1.1.73
   2 H(+) + Polysaccharide + ferulate <=> feruloyl-polysaccharide + H2O  (intracellular)
   Genes: MetaCyc_GJ7A_3376_MONOMER

684. MNXR63919_i
   3-trans,5-cis-tetradecadienoyl-CoA <=> 2-trans,5-cis-tetradecadienoyl-CoA  (intracellular)

685. MNXR24269_i
   H2O + 2-trans,5-cis-tetradecadienoyl-CoA <=> 3-hydroxy-5-cis-tetradecenoyl-CoA  (intracellular)
   Genes: MetaCyc_GJ7A_1149_MONOMER or MetaCyc_GJ7A_2054_MONOMER or MetaCyc_GJ7A_2059_MONOMER

686. Adenosine 3',5'-bisphosphate 3'-phosphohydrolase (MNXR965_i), EC 3.1.3.7
   H2O + adenosine 3',5'-bisphosphate <=> AMP + phosphate  (intracellular)
   Genes: MetaCyc_GJ7A_2316_MONOMER

687. MNXR62645_i, EC 3.2.1.52
   H2O + beta-D-GlcpNAc-(1->4)-beta-D-GlcpNAc-(1->4)-beta-D-GlcpNAc <=> N-acetyl-D-glucosamine + N,N'-diacetylchitobiose  (intracellular)
   Genes: MetaCyc_GJ7A_2769_MONOMER or MetaCyc_GJ7A_3416_MONOMER

688. BIOMASS_REACTION
   glycine + L-tyrosine zwitterion + L-aspartate(1-) + L-lysinium(1+) + L-threonine zwitterion + L-isoleucine zwitterion + L-leucine zwitterion + L-valine zwitterion + L-argininium(1+) + L-asparagine zwitterion + glutamate(1-) + L-glutamine zwitterion + L-proline + L-histidine zwitterion + L-alanine zwitterion + L-serine + L-cysteine zwitterion + L-methionine zwitterion + L-phenylalanine + L-tryptophan zwitterion + AMP + GMP(3-) + CMP + UMP(2-) + dAMP + dGMP(2-) + dCMP(2-) + dTMP + glycogen + ATP => ADP + phosphate + biomass  (biomass)

689. MNXR36972_i, EC 4.2.2.19, 4.2.2.20
   2-acetamido-2-deoxy-3-O-(4-deoxy-alpha-L-threo-hex-4-enopyranosyluronate)-4-O-sulfonato-D-galactopyranose(2-) <=> dermatan sulfate  (intracellular)

690. MNXR37431_i, EC 4.2.2.21
   2-acetamido-2-deoxy-3-O-(4-deoxy-alpha-L-threo-hex-4-enopyranosyluronate)-4-O-sulfonato-D-galactopyranose(2-) + dermatan sulfate <=> dermatan sulfate  (intracellular)

691. MNXR62405_i, EC 4.2.2.20, 4.2.2.5
   chondroitin 6'-sulfate <=> 2-acetamido-2-deoxy-3-O-(4-deoxy-alpha-L-threo-hex-4-enopyranosyluronate)-6-O-sulfonato-D-galactopyranose(2-)  (intracellular)

692. MNXR62413_i, EC 4.2.2.21
   chondroitin 6'-sulfate <=> 2-acetamido-2-deoxy-3-O-(4-deoxy-alpha-L-threo-hex-4-enopyranosyluronate)-6-O-sulfonato-D-galactopyranose(2-) + chondroitin 6'-sulfate  (intracellular)

693. MNXR36974_i, EC 4.2.2.21
   chondroitin 4'-sulfate <=> 2-acetamido-2-deoxy-3-O-(4-deoxy-alpha-L-threo-hex-4-enopyranosyluronate)-4-O-sulfonato-D-galactopyranose(2-) + chondroitin 4'-sulfate  (intracellular)

694. MNXR36973_i, EC 4.2.2.20, 4.2.2.5
   chondroitin 4'-sulfate <=> 2-acetamido-2-deoxy-3-O-(4-deoxy-alpha-L-threo-hex-4-enopyranosyluronate)-4-O-sulfonato-D-galactopyranose(2-)  (intracellular)

695. MNXR20651_i, EC 2.7.4.1
   ATP + long chain polyphosphate <=> long chain polyphosphate + ADP  (intracellular)
   Genes: MetaCyc_GJ7A_3070_MONOMER

696. MNXR22498_i, EC 3.2.1.15
   H2O + a homogalacturonan <=> a homogalacturonan  (intracellular)
   Genes: MetaCyc_GJ7A_3669_MONOMER

697. MNXR19827_i, EC 3.4.11.-, 3.4.11.2, 3.4.21.-
   polypeptide <=> 2 polypeptide  (intracellular)
   Genes: MetaCyc_GJ7A_1983_MONOMER